One subsystem of B_producta (DriesClose/Validation-PaRMMoSaHN), a genome-scale metabolic model of an organism or community that the file does not name: 9 reactions and 4 genes.

- H2O + Acetamide → NH3 + Acetate in the cytosol. Acetamide amidohydrolase (EC 3.5.1.4), encoded by OCPOBL_16805 or OCPOBL_18730.
- 2-Oxoglutarate + L-Tryptophan ⇌ L-Glutamate + Indolepyruvate in the cytosol. L-Tryptophan:2-oxoglutarate aminotransferase (EC 2.6.1.1, 2.6.1.57, 2.6.1.27), encoded by OCPOBL_02380 or OCPOBL_04985.
- 2-Oxoglutarate + 5-Hydroxy-L-tryptophan ⇌ L-Glutamate + 5-Hydroxyindolepyruvate in the cytosol. 5-Hydroxy-L-tryptophan:2-oxoglutarate aminotransferase (EC 2.6.1.1, 2.6.1.57, 2.6.1.27), encoded by OCPOBL_02380 or OCPOBL_04985.
- H2O + H+ + 2-Phenylacetamide → NH3 + PACT in the cytosol. 2-phenylacetamide amidohydrolase (EC 3.5.1.4), encoded by OCPOBL_16805 or OCPOBL_18730.
- H2O + Indole-3-acetamide → NH3 + Indoleacetate in the cytosol. Indole-3-acetamide amidohydrolase (EC 3.5.1.4), encoded by OCPOBL_16805 or OCPOBL_18730.
- H2O + 4-Guanidinobutanamide → NH3 + 4-Guanidinobutanoate in the cytosol. 4-Guanidinobutanamide amidohydrolase (EC 3.5.1.4), encoded by OCPOBL_16805 or OCPOBL_18730.
- H2O + Acrylamide → NH3 + Acrylate in the cytosol. AMID5 (EC 3.5.1.4), encoded by OCPOBL_16805 or OCPOBL_18730.
- H2O + Benzamide → NH3 + Benzoate in the cytosol. Acylamide aminohydrolase (EC 3.5.1.4), encoded by OCPOBL_16805 or OCPOBL_18730.
- H2O + Monocarboxylic acid amide → NH3 + Carboxylic acid in the cytosol. Monocarboxylic acid amide amidohydrolase (EC 3.5.1.4), encoded by OCPOBL_16805 or OCPOBL_18730.

Subsystem: indole-3-acetate biosynthesis II